Cardiolipin Biosynthesis CL(14:1(11Z)/14:1(9Z)/14:1(11Z)/20:1(11Z)) (SMP0008650, PW009508)

Organism: Saccharomyces cerevisiae
Category: Metabolite Pathway / Metabolic

Summary
The biosynthesis of cardiolipin (CL) begins in the endoplasmic reticulum. Glycerone phosphate interacts with an NADPH resulting in the release of NADP and glycerol 3-phosphate. Glycerol 3-phosphate reacts with glycerol-3-phosphate O-acyltransferase resulting in the release of 1-acyl-sn-glycerol 3-phosphate (lysophosphatidic acid or LysoPA). The resulting compound reacts with an acyl-CoA via lysophosphatidate acyltransferase, resulting in the release of a phosphatidic acid (PA or 1,2-diacyl-sn-glycerol 3-phosphate). Phosphatidic acid is transported to the mitochondrial outer membrane. Once in, it gets transported into the mitochondrial inner membrane. The phosphatidic acid reacts with cytidine triphosphate through a phosphatidate cytidyltransferase resulting in the release of a CDP-diacylglycerol (CDP-DG). The resulting compound reacts with a glycerol 3-phosphate through a CDP-diacylglycerol-glycerol-3-phosphate 3-phosphatidyltransferase resulting in the release of cytidine monophosphate and phosphatidylglycerophosphate (PGP). PGP reacts with phosphatidylglycerophosphatase GEP4 resulting in the release of phosphatidylglycerol (PG). PG reacts with a CDP-DG through a cardiolipin synthase resulting in the release of CL and cytidine monophosphate. Cardiolipin remodelling begins with the removal of an acyl chain to form 1-monolysocardiolipin (1-MLCL) via the lipase Cld1p. This is followed by the enzyme Taz1p transferring an acyl chain from a phospholipid (e.g. phosphatidylcholine) to reform cardiolipin.

Reactions
1. Hydrogen Ion + Glycerone phosphate + NADPH => NADP + Glycerol 3-phosphate
2. (2E)-Hexadecenoyl-CoA + Glycerol 3-phosphate => Coenzyme A + 1-palmitoylglycerol 3-phosphate; catalysed by Glycerol-3-phosphate O-acyltransferase (GPT2, SCT1)
3. Palmityl-CoA + 1-palmitoylglycerol 3-phosphate => Coenzyme A + PA(14:1(11Z)/14:1(9Z)); catalysed by oleoyl-CoA: lysophosphatidate acyltransferase (LOA1, ALE1, TGL4, SLC1, TGL5)
4. Transport: PA(14:1(11Z)/14:1(9Z)) [Mitochondrial Outer Membrane] => PA(14:1(11Z)/14:1(9Z)) [Inner Membrane]; transporter: Ups1/Mdm35p heterodimer (UPS1, MDM35)
5. Transport: PA(14:1(11Z)/14:1(9Z)) [Endoplasmic Reticulum] => PA(14:1(11Z)/14:1(9Z)) [Mitochondrial Outer Membrane]; transporter: ERMES COMPLEX (MMM1, MDM12, MDM10, MDM34)
6. PA(14:1(11Z)/14:1(9Z)) + Cytidine triphosphate + Hydrogen Ion => CDP-DG(14:1(11Z)/14:1(9Z)) + Pyrophosphate; catalysed by Phosphatidate cytidylyltransferase (CDS1, TAM41); EC 2.7.7.41
7. CDP-DG(14:1(11Z)/14:1(9Z)) + Glycerol 3-phosphate => Cytidine monophosphate + PGP(16:0/16:0) + Hydrogen Ion; catalysed by CDP-diacylglycerol--glycerol-3-phosphate 3-phosphatidyltransferase (PGS1); EC 2.7.8.5
8. Water + PGP(16:0/16:0) => PG(16:0/16:0) + Phosphate; catalysed by Phosphatidylglycerophosphatase GEP4, mitochondrial (GEP4); EC 3.1.3.27
9. PG(16:0/16:0) + CDP-DG(14:1(11Z)/20:1(11Z)) => Cytidine monophosphate + Hydrogen Ion + CL(14:1(11Z)/14:1(9Z)/14:1(11Z)/20:1(11Z)); catalysed by Cardiolipin synthase (CMP-forming) (CRD1); EC 2.7.8.41
10. CL(14:1(11Z)/14:1(9Z)/14:1(11Z)/20:1(11Z)) => CL(14:1(11Z)/14:1(9Z)/14:1(11Z)/20:1(11Z)) (the change is not specified)
11. CL(14:1(11Z)/14:1(9Z)/14:1(11Z)/20:1(11Z)) => 1-MLCL(0:0/16:0/16:0/16:0); catalysed by lipase Cldp1 (CENPK1137D_3078)
12. 1-MLCL(0:0/16:0/16:0/16:0) => 2-MLCL(16:0/16:0/16:0/0:0)
13. 2-MLCL(16:0/16:0/16:0/0:0) => 2-MLCL(16:0/16:0/16:0/0:0) (the change is not specified)
14. 2-MLCL(16:0/16:0/16:0/0:0) => CL(14:1(11Z)/14:1(9Z)/14:1(11Z)/20:1(11Z)); catalysed by transacylase Taz1p (CENPK1137D_1833)

Proteins
Glycerol-3-phosphate O-acyltransferase 2 (GPT2, P36148); Glycerol-3-phosphate O-acyltransferase 1 (SCT1, P32784); acyl-CoA:lyso-phospholipid acyltransferase (ALE1, Q08548); Probable 1-acyl-sn-glycerol-3-phosphate acyltransferase (SLC1, P33333); Lipase 4 (TGL4, P36165); Lysophosphatidic acid:oleoyl-CoA acyltransferase 1 (LOA1, Q06508); Lipase 5 (TGL5, Q12043); CDP-diacylglycerol--glycerol-3-phosphate 3-phosphatidyltransferase (PGS1, P25578); Phosphatidate cytidylyltransferase, mitochondrial (TAM41, P53230); Phosphatidylglycerophosphatase GEP4, mitochondrial (GEP4, P38812); Protein UPS1, mitochondrial (UPS1, Q05776); Mitochondrial distribution and morphology protein 34 (MDM34, P53083); Phosphatidate cytidylyltransferase (CDS1, P38221); Mitochondrial distribution and morphology protein 35 (MDM35, O60200); Maintenance of mitochondrial morphology protein 1 (MMM1, P41800); Mitochondrial distribution and morphology protein 10 (MDM10, P18409); Mitochondrial distribution and morphology protein 12 (MDM12, Q92328); Cardiolipin synthase (CMP-forming) (CRD1, Q07560); lipase Cldp1 (CENPK1137D_3078, N1P9W4); transacylase Taz1p (CENPK1137D_1833, N1NWI7)

Metabolites
(2E)-Hexadecenoyl-CoA; 1-MLCL(0:0/16:0/16:0/16:0); 1-palmitoylglycerol 3-phosphate; 2-MLCL(16:0/16:0/16:0/0:0); CDP-DG(14:1(11Z)/14:1(9Z)); CDP-DG(14:1(11Z)/20:1(11Z)); CL(14:1(11Z)/14:1(9Z)/14:1(11Z)/20:1(11Z)); Coenzyme A; Cytidine monophosphate; Cytidine triphosphate; Glycerol 3-phosphate; Glycerone phosphate; Hydrogen Ion; NADP; NADPH; PA(14:1(11Z)/14:1(9Z)); PG(16:0/16:0); PGP(16:0/16:0); Palmityl-CoA; Phosphate; Pyrophosphate; Water

References
PMID 8196651, PMID 7961476, PMID 15210723, PMID 7476212, PMID 8789261, PMID 9169874, PMID 11544256, PMID 8196765, PMID 24374639, PMID 7608137, PMID 1332308, PMID 8972579, PMID 8203164